Metabolic pathways - Ipomoea nil (Japanese morning glory) (part 2 of 14)
KEGG pathway ini01100
Organism: Ipomoea nil (Japanese morning glory) (Eukaryotes > Plants > Eudicots > Morning-glory family)
Projected from a reference pathway through KEGG orthologs, so not all of it need apply to this organism.

N-glycan precursor biosynthesis (module M00055, complete in this genome)
Step 2: N-Acetyl-D-glucosaminyldiphosphodolichol <=> N,N'-Chitobiosyldiphosphodolichol. UDP-N-acetyl-D-glucosamine + N-Acetyl-D-glucosaminyldiphosphodolichol <=> UDP + N,N'-Chitobiosyldiphosphodolichol (R05970, EC 2.4.1.141). Catalysed by beta-1,4-N-acetylglucosaminyltransferase: 109160968, 109190492; beta-1,4-N-acetylglucosaminyltransferase: 109148353, 109183597.
Step 3: N,N'-Chitobiosyldiphosphodolichol <=> (GlcNAc)2 (Man)1 (PP-Dol)1. GDP-D-mannose + N,N'-Chitobiosyldiphosphodolichol <=> GDP + G00003 (R05972, EC 2.4.1.142). Catalysed by beta-1,4-mannosyltransferase: 109155997.
Step 4: (GlcNAc)2 (Man)1 (PP-Dol)1 <=> (GlcNAc)2 (Man)2 (PP-Dol)1. GDP-D-mannose + G00003 <=> GDP + G00004 (R05973, EC 2.4.1.132). Catalysed by alpha-1,3/alpha-1,6-mannosyltransferase: 109163384, 109175932.
Step 5: (GlcNAc)2 (Man)2 (PP-Dol)1 <=> (GlcNAc)2 (Man)3 (PP-Dol)1. GDP-D-mannose + G00004 <=> GDP + G00005 (R06238, EC 2.4.1.257). Catalysed by alpha-1,3/alpha-1,6-mannosyltransferase: 109163384, 109175932.
Step 6: (GlcNAc)2 (Man)3 (PP-Dol)1 <=> (GlcNAc)2 (Man)4 (PP-Dol)1. G00005 + GDP-D-mannose <=> G10526 + GDP (R06127, EC 2.4.1.131). Catalysed by alpha-1,2-mannosyltransferase: 109158207.
Step 7: (GlcNAc)2 (Man)4 (PP-Dol)1 <=> (GlcNAc)2 (Man)5 (PP-Dol)1. G10526 + GDP-D-mannose <=> G00006 + GDP (R06128, EC 2.4.1.131). Catalysed by alpha-1,2-mannosyltransferase: 109158207.
Step 8: (GlcNAc)2 (Man)5 (PP-Dol)1 <=> (GlcNAc)2 (Man)6 (PP-Dol)1. Dolichyl phosphate D-mannose + G00006 <=> Dolichyl phosphate + G10595 (R06258, EC 2.4.1.258). Catalysed by alpha-1,3-mannosyltransferase: 109160269.
Step 9: (GlcNAc)2 (Man)6 (PP-Dol)1 <=> (GlcNAc)2 (Man)7 (PP-Dol)1. Dolichyl phosphate D-mannose + G10595 <=> Dolichyl phosphate + G10596 (R06259, EC 2.4.1.259). Catalysed by alpha-1,2-mannosyltransferase: 109188434.
Step 10: (GlcNAc)2 (Man)7 (PP-Dol)1 <=> (GlcNAc)2 (Man)8 (PP-Dol)1. Dolichyl phosphate D-mannose + G10596 <=> Dolichyl phosphate + G10597 (R06260, EC 2.4.1.260). Catalysed by alpha-1,6-mannosyltransferase: 109155587.
Step 11: (GlcNAc)2 (Man)8 (PP-Dol)1 <=> (GlcNAc)2 (Man)9 (PP-Dol)1. Dolichyl phosphate D-mannose + G10597 <=> Dolichyl phosphate + G00007 (R06261, EC 2.4.1.261). Catalysed by alpha-1,2-mannosyltransferase: 109188434.
Step 12: From the substrate of step 1: Dolichyl phosphate <=> Dolichyl beta-D-glucosyl phosphate. UDP-glucose + Dolichyl phosphate <=> UDP + Dolichyl beta-D-glucosyl phosphate (R01005, EC 2.4.1.117). Catalysed by dolichyl-phosphate beta-glucosyltransferase: 109148006, 109148007.
Step 13: Dolichyl beta-D-glucosyl phosphate + (GlcNAc)2 (Man)9 (PP-Dol)1 <=> (Glc)1 (GlcNAc)2 (Man)9 (PP-Dol)1. Dolichyl D-glucosyl phosphate + G00007 <=> Dolichyl phosphate + G10598 (R06262, EC 2.4.1.267). Catalysed by alpha-1,3-glucosyltransferase: 109177503.
Step 14: (Glc)1 (GlcNAc)2 (Man)9 (PP-Dol)1 <=> (Glc)2 (GlcNAc)2 (Man)9 (PP-Dol)1. Dolichyl D-glucosyl phosphate + G10598 <=> Dolichyl phosphate + G10599 (R06263, EC 2.4.1.265). Catalysed by alpha-1,3-glucosyltransferase: 109182532.
Step 15: (Glc)2 (GlcNAc)2 (Man)9 (PP-Dol)1 <=> (Glc)3 (GlcNAc)2 (Man)9 (PP-Dol)1. Dolichyl D-glucosyl phosphate + G10599 <=> Dolichyl phosphate + G00008 (R06264, EC 2.4.1.256). Catalysed by alpha-1,2-glucosyltransferase: 109159141.

Reductive pentose phosphate cycle (Calvin cycle) (module M00165, complete in this genome)
Step 1: CO2 + D-Ribulose 1,5-bisphosphate <=> 3-Phospho-D-glycerate. D-Ribulose 1,5-bisphosphate + CO2 + H2O <=> 2 3-Phospho-D-glycerate (R00024, EC 4.1.1.39). Catalysed by ribulose-bisphosphate carboxylase large chain: rbcL (29082095); ribulose-bisphosphate carboxylase small chain: 109162823, 109168540.
Step 2: 3-Phospho-D-glycerate <=> 3-Phospho-D-glyceroyl phosphate. ATP + 3-Phospho-D-glycerate <=> ADP + 3-Phospho-D-glyceroyl phosphate (R01512, EC 2.7.2.3). Catalysed by phosphoglycerate kinase: 109178095, 109178096, 109182250.
Step 3: 3-Phospho-D-glyceroyl phosphate <=> D-Glyceraldehyde 3-phosphate. D-Glyceraldehyde 3-phosphate + Orthophosphate + NAD+ <=> 3-Phospho-D-glyceroyl phosphate + NADH + H+ (R01061, EC 1.2.1.12). Catalysed by glyceraldehyde 3-phosphate dehydrogenase (phosphorylating): GAPDH (109162365), 109163902, GAPDH2 (109172021), 109178139. Alternatively: D-Glyceraldehyde 3-phosphate + Orthophosphate + NADP+ <=> 3-Phospho-D-glyceroyl phosphate + NADPH + H+ (R01063, EC 1.2.1.13). Catalysed by glyceraldehyde-3-phosphate dehydrogenase (NADP+) (phosphorylating): 109162850, 109181961, 109184523.
Step 4: D-Glyceraldehyde 3-phosphate <=> Glycerone phosphate (R01015, EC 5.3.1.1). Catalysed by triosephosphate isomerase (TIM): 109154101, 109156225, 109165144, 109186493.
Step 5: D-Glyceraldehyde 3-phosphate + Glycerone phosphate <=> D-Fructose 1,6-bisphosphate. D-Fructose 1,6-bisphosphate <=> Glycerone phosphate + D-Glyceraldehyde 3-phosphate (R01068, EC 4.1.2.13). Catalysed by fructose-bisphosphate aldolase, class I: 109149463, 109156617, 109161518, 109167607, 109178075, 109181333, 109188428.
Step 6: D-Fructose 1,6-bisphosphate <=> D-Fructose 6-phosphate. D-Fructose 1,6-bisphosphate + H2O <=> D-Fructose 6-phosphate + Orthophosphate (R00762, EC 3.1.3.11). Catalysed by fructose-1,6-bisphosphatase I: 109158998, 109165056, 109170458, 109181200, 109182308.
Step 7: D-Fructose 6-phosphate + D-Glyceraldehyde 3-phosphate <=> D-Erythrose 4-phosphate + D-Xylulose 5-phosphate (R01067, EC 2.2.1.1). Catalysed by transketolase: 109176497, 109183475, 109188165.
Step 8: D-Erythrose 4-phosphate + Glycerone phosphate <=> Sedoheptulose 1,7-bisphosphate. Sedoheptulose 1,7-bisphosphate <=> Glycerone phosphate + D-Erythrose 4-phosphate (R01829, EC 4.1.2.13). Catalysed by fructose-bisphosphate aldolase, class I: 109149463, 109156617, 109161518, 109167607, 109178075, 109181333, 109188428.
Step 9: From the product of step 7: D-Erythrose 4-phosphate + D-Fructose 6-phosphate <=> Sedoheptulose 7-phosphate + D-Glyceraldehyde 3-phosphate. Sedoheptulose 7-phosphate + D-Glyceraldehyde 3-phosphate <=> D-Erythrose 4-phosphate + D-Fructose 6-phosphate (R08575, EC 2.2.1.2). Catalysed by transaldolase: 109166943, 109176003.
Step 10: From the product of step 8: Sedoheptulose 1,7-bisphosphate <=> Sedoheptulose 7-phosphate. Sedoheptulose 1,7-bisphosphate + H2O <=> Sedoheptulose 7-phosphate + Orthophosphate (R01845, EC 3.1.3.37). Catalysed by sedoheptulose-bisphosphatase: 109185708, 109186372.
Step 11: Sedoheptulose 7-phosphate + D-Glyceraldehyde 3-phosphate <=> D-Ribose 5-phosphate + D-Xylulose 5-phosphate (R01641, EC 2.2.1.1). Catalysed by transketolase: 109176497, 109183475, 109188165.
Step 12: D-Ribose 5-phosphate <=> D-Ribulose 5-phosphate (R01056, EC 5.3.1.6). Catalysed by ribose 5-phosphate isomerase A: 109156804, 109157052, 109180827.
Step 13: From the product of step 11: D-Xylulose 5-phosphate <=> D-Ribulose 5-phosphate. D-Ribulose 5-phosphate <=> D-Xylulose 5-phosphate (R01529, EC 5.1.3.1). Catalysed by ribulose-phosphate 3-epimerase: 109162778, 109180645.
Step 14: D-Ribulose 5-phosphate <=> D-Ribulose 1,5-bisphosphate. ATP + D-Ribulose 5-phosphate <=> ADP + D-Ribulose 1,5-bisphosphate (R01523, EC 2.7.1.19). Catalysed by phosphoribulokinase: 109149531.

Monolignol biosynthesis, phenylalanine/tyrosine => monolignol (module M00039, complete in this genome)
Step 1: L-Phenylalanine <=> trans-Cinnamate. L-Phenylalanine <=> trans-Cinnamate + Ammonia (R00697, EC 4.3.1.24). Catalysed by phenylalanine ammonia-lyase: 109148785, 109148795, 109148804, 109148811, 109181625, 109187876, 109192698.
Step 2: trans-Cinnamate <=> 4-Coumarate. trans-Cinnamate + [Reduced NADPH---hemoprotein reductase] + Oxygen <=> 4-Coumarate + [Oxidized NADPH---hemoprotein reductase] + H2O (R02253, EC 1.14.14.91). Catalysed by trans-cinnamate 4-monooxygenase: 109146796, 109156362, 109162834.
Step 3: New starting compound: L-Tyrosine <=> 4-Coumarate. Reaction R00737. No gene is listed for this step.
Step 4: 4-Coumarate <=> p-Coumaroyl-CoA. ATP + 4-Coumarate + CoA <=> AMP + Diphosphate + p-Coumaroyl-CoA (R01616, EC 6.2.1.12). Catalysed by 4-coumarate--CoA ligase: 109149529, 109163099, 109180434, 109183073, 109183355, 109185149, 109189203, 109192439, 109192779, 109193332.
Step 5: p-Coumaroyl-CoA <=> 4-Hydroxycinnamyl aldehyde. 4-Hydroxycinnamyl aldehyde + CoA + NADP+ <=> p-Coumaroyl-CoA + NADPH + H+ (R01615, EC 1.2.1.44). Catalysed by cinnamoyl-CoA reductase: 109162983, 109164697, 109164749, 109191772.
Step 6: 4-Hydroxycinnamyl aldehyde <=> 4-Coumaryl alcohol. 4-Hydroxycinnamyl aldehyde + NADPH + H+ <=> 4-Coumaryl alcohol + NADP+ (R07437, EC 1.1.1.195). Catalysed by cinnamyl-alcohol dehydrogenase: 109147298, 109156896, 109164565, 109164566, 109165174, 109172550, 109179955, 109183472, 109192734, 109192735; cinnamyl-alcohol dehydrogenase: 109155723, 109164790, 109165522, 109165523, 109165524, 109181389.
Step 7: From the product of step 4: p-Coumaroyl-CoA <=> 4-Coumaroylshikimate. p-Coumaroyl-CoA + Shikimate <=> CoA + 4-Coumaroylshikimate (R02416, EC 2.3.1.133). Catalysed by shikimate O-hydroxycinnamoyltransferase: 109150715, 109152224, 109152226, 109152318, 109152320, 109155017, 109155056, 109155300, 109155697, 109156081, 109156082, 109156083, 109157296, 109158393, 109162686, 109166319, 109166957, 109166961, 109167144, 109173156, 109175104, 109175106, 109175108, 109175109, 109176727, 109176730, 109176761, 109178351, 109178366, 109178924, 109178957, 109179667, 109181086, 109182989, 109182990, 109182991, 109182992, 109187420, 109190503, 109192264.
Step 8: 4-Coumaroylshikimate <=> 5-O-Caffeoylshikimic acid. 4-Coumaroylshikimate + [Reduced NADPH---hemoprotein reductase] + Oxygen <=> 5-O-Caffeoylshikimic acid + [Oxidized NADPH---hemoprotein reductase] + H2O (R06582, EC 1.14.14.96). Catalysed by 5-O-(4-coumaroyl)-D-quinate 3'-monooxygenase: 109159148.
Step 9: 5-O-Caffeoylshikimic acid <=> Caffeoyl-CoA. 5-O-Caffeoylshikimic acid + CoA <=> Caffeoyl-CoA + Shikimate (R07433, EC 2.3.1.133). Catalysed by shikimate O-hydroxycinnamoyltransferase: 109150715, 109152224, 109152226, 109152318, 109152320, 109155017, 109155056, 109155300, 109155697, 109156081, 109156082, 109156083, 109157296, 109158393, 109162686, 109166319, 109166957, 109166961, 109167144, 109173156, 109175104, 109175106, 109175108, 109175109, 109176727, 109176730, 109176761, 109178351, 109178366, 109178924, 109178957, 109179667, 109181086, 109182989, 109182990, 109182991, 109182992, 109187420, 109190503, 109192264.
Step 10: Caffeoyl-CoA <=> Feruloyl-CoA. S-Adenosyl-L-methionine + Caffeoyl-CoA <=> S-Adenosyl-L-homocysteine + Feruloyl-CoA (R01942, EC 2.1.1.104). Catalysed by caffeoyl-CoA O-methyltransferase: 109162046, 109172722, 109177504, 109177856, 109189033, In04 (109193122), 109193141.
Step 11: Feruloyl-CoA <=> Coniferyl aldehyde. Coniferyl aldehyde + CoA + NADP+ <=> Feruloyl-CoA + NADPH + H+ (R02193, EC 1.2.1.44). Catalysed by cinnamoyl-CoA reductase: 109162983, 109164697, 109164749, 109191772.
Step 12: Coniferyl aldehyde <=> Coniferyl alcohol. Coniferyl alcohol + NADP+ <=> Coniferyl aldehyde + NADPH + H+ (R02593, EC 1.1.1.195). Catalysed by cinnamyl-alcohol dehydrogenase: 109147298, 109156896, 109164565, 109164566, 109165174, 109172550, 109179955, 109183472, 109192734, 109192735; cinnamyl-alcohol dehydrogenase: 109155723, 109164790, 109165522, 109165523, 109165524, 109181389.
Step 13: From the product of step 11: Coniferyl aldehyde <=> 5-Hydroxyconiferaldehyde. Coniferyl aldehyde + NADPH + H+ + Oxygen <=> 5-Hydroxyconiferaldehyde + NADP+ + H2O (R06572, EC 1.14.13.-). Catalysed by ferulate-5-hydroxylase: 109167743, 109167744, 109172706.
Step 14: 5-Hydroxyconiferaldehyde <=> Sinapoyl aldehyde. 5-Hydroxyconiferaldehyde + S-Adenosyl-L-methionine <=> Sinapoyl aldehyde + S-Adenosyl-L-homocysteine (R06576, EC 2.1.1.68). Catalysed by caffeic acid 3-O-methyltransferase / acetylserotonin O-methyltransferase / flavone 3'-O-methyltransferase: 109150685, 109165820, 109165828, 109169365, 109169372, 109169378, 109169387, 109194027.
Step 15: Sinapoyl aldehyde <=> Sinapyl alcohol. Sinapyl alcohol + NADP+ <=> Sinapoyl aldehyde + NADPH + H+ (R03918, EC 1.1.1.195). Catalysed by cinnamyl-alcohol dehydrogenase: 109147298, 109156896, 109164565, 109164566, 109165174, 109172550, 109179955, 109183472, 109192734, 109192735; cinnamyl-alcohol dehydrogenase: 109155723, 109164790, 109165522, 109165523, 109165524, 109181389.

Citrate cycle (TCA cycle, Krebs cycle) (module M00009, complete in this genome)
Step 1: Acetyl-CoA + Oxaloacetate <=> Citrate. Citrate + CoA <=> Acetyl-CoA + H2O + Oxaloacetate (R00351, EC 2.3.3.1). Catalysed by citrate synthase: 109162141, 109181700, 109187198.
Step 2: Citrate <=> Isocitrate. Citrate <=> cis-Aconitate + H2O (R01325, EC 4.2.1.3). Catalysed by aconitate hydratase: 109155837, 109178146, 109187774. Then: Isocitrate <=> cis-Aconitate + H2O (R01900, EC 4.2.1.3). Catalysed by aconitate hydratase: 109155837, 109178146, 109187774. Alternatively: Citrate <=> Isocitrate (R01324, EC 4.2.1.3). Catalysed by aconitate hydratase: 109155837, 109178146, 109187774.
Step 3: Isocitrate <=> 2-Oxoglutarate. Isocitrate + NADP+ <=> Oxalosuccinate + NADPH + H+ (R01899, EC 1.1.1.42). Catalysed by isocitrate dehydrogenase: 109172758, 109177757, 109180460. Then: Oxalosuccinate <=> 2-Oxoglutarate + CO2 (R00268, EC 1.1.1.42). Catalysed by isocitrate dehydrogenase: 109172758, 109177757, 109180460. Alternatively: Isocitrate + NADP+ <=> 2-Oxoglutarate + CO2 + NADPH + H+ (R00267, EC 1.1.1.42). Catalysed by isocitrate dehydrogenase: 109172758, 109177757, 109180460. Alternatively: Isocitrate + NAD+ <=> 2-Oxoglutarate + CO2 + NADH + H+ (R00709, EC 1.1.1.41). Catalysed by isocitrate dehydrogenase (NAD+): 109147602, 109161724, 109167592, IMDH (109192700).
Step 4: 2-Oxoglutarate + Enzyme N6-(lipoyl)lysine => [Dihydrolipoyllysine-residue succinyltransferase] S-succinyldihydrolipoyllysine. 2-Oxoglutarate + Thiamin diphosphate <=> 3-Carboxy-1-hydroxypropyl-ThPP + CO2 (R00621, EC 1.2.4.2). Catalysed by 2-oxoglutarate dehydrogenase E1 component: 109148467, 109176250, 109184020. Then: 3-Carboxy-1-hydroxypropyl-ThPP + Enzyme N6-(lipoyl)lysine <=> [Dihydrolipoyllysine-residue succinyltransferase] S-succinyldihydrolipoyllysine + Thiamin diphosphate (R03316, EC 1.2.4.2). Catalysed by 2-oxoglutarate dehydrogenase E1 component: 109148467, 109176250, 109184020. Alternatively: 2-Oxoglutarate + Enzyme N6-(lipoyl)lysine <=> [Dihydrolipoyllysine-residue succinyltransferase] S-succinyldihydrolipoyllysine + CO2 (R01700, EC 1.2.4.2). Catalysed by 2-oxoglutarate dehydrogenase E1 component: 109148467, 109176250, 109184020.
Step 5: [Dihydrolipoyllysine-residue succinyltransferase] S-succinyldihydrolipoyllysine => Succinyl-CoA + Enzyme N6-(dihydrolipoyl)lysine. Succinyl-CoA + Enzyme N6-(dihydrolipoyl)lysine <=> CoA + [Dihydrolipoyllysine-residue succinyltransferase] S-succinyldihydrolipoyllysine (R02570, EC 2.3.1.61). Catalysed by 2-oxoglutarate dehydrogenase E2 component (dihydrolipoamide succinyltransferase): 109188411, 109190760.
Step 6: Enzyme N6-(dihydrolipoyl)lysine <=> Enzyme N6-(lipoyl)lysine. Enzyme N6-(dihydrolipoyl)lysine + NAD+ <=> Enzyme N6-(lipoyl)lysine + NADH + H+ (R07618, EC 1.8.1.4). Catalysed by dihydrolipoyl dehydrogenase: 109155430, 109158038, 109175588, 109182311.
Step 7: Succinyl-CoA <=> Succinate. GTP + Succinate + CoA <=> GDP + Orthophosphate + Succinyl-CoA (R00432, EC 6.2.1.4). Catalysed by succinyl-CoA synthetase alpha subunit: 109155107, 109186538; succinyl-CoA synthetase beta subunit: 109161403, 109182788. Alternatively: ITP + Succinate + CoA <=> IDP + Orthophosphate + Succinyl-CoA (R00727, EC 6.2.1.4). Catalysed by succinyl-CoA synthetase alpha subunit: 109155107, 109186538; succinyl-CoA synthetase beta subunit: 109161403, 109182788.
Step 8: Succinate <=> Fumarate. Quinone + Succinate <=> Hydroquinone + Fumarate (R02164, EC 1.3.5.1). Catalysed by succinate dehydrogenase (ubiquinone) flavoprotein subunit: 109151275, 109168538; succinate dehydrogenase (ubiquinone) iron-sulfur subunit: 109178349, 109180542, 109180627; succinate dehydrogenase (ubiquinone) cytochrome b560 subunit: 109168516; succinate dehydrogenase (ubiquinone) subunit 4: sdh4 (29082057).
Step 9: Fumarate <=> (S)-Malate. (S)-Malate <=> Fumarate + H2O (R01082, EC 4.2.1.2). Catalysed by fumarate hydratase, class II: 109167900, 109191368.
Step 10: (S)-Malate <=> Oxaloacetate. (S)-Malate + NAD+ <=> Oxaloacetate + NADH + H+ (R00342, EC 1.1.1.37). Catalysed by malate dehydrogenase: 109176113, 109176336, 109186002; malate dehydrogenase: 109149767, 109150520, 109165252, 109177959, 109187664, 109193544.

Tocopherol/tocotorienol biosynthesis, homogentisate + phytyl/geranylgeranyl-PP => tocopherol/tocotorienol (module M00112, complete in this genome)
Step 1: Phytyl diphosphate + Homogentisate <=> 2-Methyl-6-phytylquinol. Phytyl diphosphate + Homogentisate <=> 2-Methyl-6-phytylquinol + Diphosphate + CO2 (R07500, EC 2.5.1.115). Catalysed by homogentisate phytyltransferase / homogentisate geranylgeranyltransferase: 109162896, 109177213.
Step 2: 2-Methyl-6-phytylquinol <=> 2,3-Dimethyl-5-phytylquinol. 2-Methyl-6-phytylquinol + S-Adenosyl-L-methionine <=> 2,3-Dimethyl-5-phytylquinol + S-Adenosyl-L-homocysteine (R07501, EC 2.1.1.295). Catalysed by MPBQ/MSBQ methyltransferase: 109173882, 109176188.
Step 3: 2,3-Dimethyl-5-phytylquinol <=> gamma-Tocopherol (R07502, EC 5.5.1.24). Catalysed by tocopherol cyclase: 109178717.
Step 4: gamma-Tocopherol <=> alpha-Tocopherol. S-Adenosyl-L-methionine + gamma-Tocopherol <=> S-Adenosyl-L-homocysteine + alpha-Tocopherol (R07236, EC 2.1.1.95). Catalysed by tocopherol O-methyltransferase: 109179117.
Step 5: From the product of step 1: 2-Methyl-6-phytylquinol <=> delta-Tocopherol (R07503, EC 5.5.1.24). Catalysed by tocopherol cyclase: 109178717.
Step 6: delta-Tocopherol <=> beta-Tocopherol. delta-Tocopherol + S-Adenosyl-L-methionine <=> beta-Tocopherol + S-Adenosyl-L-homocysteine (R07504, EC 2.1.1.95). Catalysed by tocopherol O-methyltransferase: 109179117.
Step 7: From the substrate of step 1: Geranylgeranyl diphosphate + Homogentisate <=> 6-Geranylgeranyl-2-methylbenzene-1,4-diol. Geranylgeranyl diphosphate + Homogentisate <=> Diphosphate + 6-Geranylgeranyl-2-methylbenzene-1,4-diol + CO2 (R10708, EC 2.5.1.116). Catalysed by homogentisate phytyltransferase / homogentisate geranylgeranyltransferase: 109162896, 109177213.
Step 8: 6-Geranylgeranyl-2-methylbenzene-1,4-diol <=> 6-Geranylgeranyl-2,3-dimethylbenzene-1,4-diol. S-Adenosyl-L-methionine + 6-Geranylgeranyl-2-methylbenzene-1,4-diol <=> S-Adenosyl-L-homocysteine + 6-Geranylgeranyl-2,3-dimethylbenzene-1,4-diol (R10710, EC 2.1.1.295). Catalysed by MPBQ/MSBQ methyltransferase: 109173882, 109176188.
Step 9: 6-Geranylgeranyl-2,3-dimethylbenzene-1,4-diol <=> gamma-Tocotrienol. gamma-Tocotrienol <=> 6-Geranylgeranyl-2,3-dimethylbenzene-1,4-diol (R10624, EC 5.5.1.24). Catalysed by tocopherol cyclase: 109178717.
Step 10: gamma-Tocotrienol <=> alpha-Tocotrienol. S-Adenosyl-L-methionine + gamma-Tocotrienol <=> S-Adenosyl-L-homocysteine + alpha-Tocotrienol (R10491, EC 2.1.1.95). Catalysed by tocopherol O-methyltransferase: 109179117.
Step 11: From the product of step 7: 6-Geranylgeranyl-2-methylbenzene-1,4-diol <=> delta-Tocotrienol. delta-Tocotrienol <=> 6-Geranylgeranyl-2-methylbenzene-1,4-diol (R10623, EC 5.5.1.24). Catalysed by tocopherol cyclase: 109178717.
Step 12: delta-Tocotrienol <=> beta-Tocotrienol. S-Adenosyl-L-methionine + delta-Tocotrienol <=> S-Adenosyl-L-homocysteine + beta-Tocotrienol (R10492, EC 2.1.1.95). Catalysed by tocopherol O-methyltransferase: 109179117.

Tetrahydrofolate biosynthesis, GTP => THF (module M00126, complete in this genome)
Step 1: GTP <=> Formamidopyrimidine nucleoside triphosphate. GTP + H2O <=> Formamidopyrimidine nucleoside triphosphate (R00428, EC 3.5.4.16). Catalysed by GTP cyclohydrolase IA: 109173667, 109182851.
Step 2: Formamidopyrimidine nucleoside triphosphate <=> 2,5-Diaminopyrimidine nucleoside triphosphate. Formamidopyrimidine nucleoside triphosphate + H2O <=> 2,5-Diaminopyrimidine nucleoside triphosphate + Formate (R05046, EC 3.5.4.16). Catalysed by GTP cyclohydrolase IA: 109173667, 109182851.
Step 3: 2,5-Diaminopyrimidine nucleoside triphosphate <=> 2,5-Diamino-6-(5'-triphosphoryl-3',4'-trihydroxy-2'-oxopentyl)-amino-4-oxopyrimidine (R05048, EC 3.5.4.16). Catalysed by GTP cyclohydrolase IA: 109173667, 109182851.
Step 4: 2,5-Diamino-6-(5'-triphosphoryl-3',4'-trihydroxy-2'-oxopentyl)-amino-4-oxopyrimidine <=> 7,8-Dihydroneopterin 3'-triphosphate. 7,8-Dihydroneopterin 3'-triphosphate + H2O <=> 2,5-Diamino-6-(5'-triphosphoryl-3',4'-trihydroxy-2'-oxopentyl)-amino-4-oxopyrimidine (R04639, EC 3.5.4.16). Catalysed by GTP cyclohydrolase IA: 109173667, 109182851.
Step 5: 7,8-Dihydroneopterin 3'-triphosphate <=> Dihydroneopterin phosphate. Reaction R04638. No gene is listed for this step.
Step 6: Dihydroneopterin phosphate <=> 7,8-Dihydroneopterin. Reaction R04621. No gene is listed for this step.
* Alternative to steps 5-6: 7,8-Dihydroneopterin 3'-triphosphate <=> 7,8-Dihydroneopterin. 7,8-Dihydroneopterin 3'-triphosphate + 3 H2O <=> 7,8-Dihydroneopterin + 3 Orthophosphate (R04620, EC 3.1.3.1). Catalysed by alkaline phosphatase D: 109181327.
Step 7: 7,8-Dihydroneopterin <=> 6-(Hydroxymethyl)-7,8-dihydropterin. 7,8-Dihydroneopterin <=> Glycolaldehyde + 6-(Hydroxymethyl)-7,8-dihydropterin (R03504, EC 4.1.2.25). Catalysed by 7,8-dihydroneopterin aldolase/epimerase/oxygenase: 109148703, 109181352, 109193553.
Step 8: 6-(Hydroxymethyl)-7,8-dihydropterin <=> 6-Hydroxymethyl-7,8-dihydropterin diphosphate. ATP + 6-(Hydroxymethyl)-7,8-dihydropterin <=> AMP + 6-Hydroxymethyl-7,8-dihydropterin diphosphate (R03503, EC 2.7.6.3). Catalysed by 2-amino-4-hydroxy-6-hydroxymethyldihydropteridine diphosphokinase / dihydropteroate synthase: 109175260.
Step 9: From the product of step 7: 6-(Hydroxymethyl)-7,8-dihydropterin <=> Dihydropteroate. 6-(Hydroxymethyl)-7,8-dihydropterin + 4-Aminobenzoate <=> Dihydropteroate + H2O (R03066, EC 2.5.1.15). Catalysed by 2-amino-4-hydroxy-6-hydroxymethyldihydropteridine diphosphokinase / dihydropteroate synthase: 109175260.
Step 10: From the product of step 8: 6-Hydroxymethyl-7,8-dihydropterin diphosphate <=> Dihydropteroate. 6-Hydroxymethyl-7,8-dihydropterin diphosphate + 4-Aminobenzoate <=> Diphosphate + Dihydropteroate (R03067, EC 2.5.1.15). Catalysed by 2-amino-4-hydroxy-6-hydroxymethyldihydropteridine diphosphokinase / dihydropteroate synthase: 109175260.
Step 11: Dihydropteroate <=> Dihydrofolate. ATP + Dihydropteroate + L-Glutamate <=> ADP + Orthophosphate + Dihydrofolate (R02237, EC 6.3.2.12, 6.3.2.17). Catalysed by folylpolyglutamate synthase: 109148164, 109182404; dihydrofolate synthase: 109193824.
Step 12: Dihydrofolate <=> Tetrahydrofolate. Tetrahydrofolate + NAD+ <=> Dihydrofolate + NADH + H+ (R00936, EC 1.5.1.3). Catalysed by dihydrofolate reductase / thymidylate synthase: 109161459, 109165210. Alternatively: Tetrahydrofolate + NADP+ <=> Dihydrofolate + NADPH + H+ (R00939, EC 1.5.1.3). Catalysed by dihydrofolate reductase / thymidylate synthase: 109161459, 109165210.

Pentose phosphate pathway (Pentose phosphate cycle) (module M00004, complete in this genome)
Step 1: beta-D-Glucose 6-phosphate <=> D-Glucono-1,5-lactone 6-phosphate. beta-D-Glucose 6-phosphate + NADP+ <=> D-Glucono-1,5-lactone 6-phosphate + NADPH + H+ (R02736, EC 1.1.1.363, 1.1.1.49). Catalysed by glucose-6-phosphate 1-dehydrogenase: 109158167, 109180314, 109182191, 109188288, 109193422. Alternatively: beta-D-Glucose 6-phosphate + NAD+ <=> D-Glucono-1,5-lactone 6-phosphate + NADH + H+ (R10907, EC 1.1.1.363). Catalysed by glucose-6-phosphate 1-dehydrogenase: 109158167, 109180314, 109182191, 109188288, 109193422.
Step 2: D-Glucono-1,5-lactone 6-phosphate <=> 6-Phospho-D-gluconate. D-Glucono-1,5-lactone 6-phosphate + H2O <=> 6-Phospho-D-gluconate (R02035, EC 3.1.1.31). Catalysed by 6-phosphogluconolactonase: 109173179, 109183457, 109193944.
Step 3: 6-Phospho-D-gluconate <=> D-Ribulose 5-phosphate. 6-Phospho-D-gluconate + NADP+ <=> D-Ribulose 5-phosphate + CO2 + NADPH + H+ (R01528, EC 1.1.1.44). Catalysed by 6-phosphogluconate dehydrogenase: 109146825, 109148149, 109161081. Alternatively: 6-Phospho-D-gluconate + NAD+ <=> D-Ribulose 5-phosphate + CO2 + NADH + H+ (R10221, EC 1.1.1.343). Catalysed by 6-phosphogluconate dehydrogenase: 109146825, 109148149, 109161081.
Step 4: D-Ribulose 5-phosphate <=> D-Xylulose 5-phosphate. Reaction R01529 (109162778, 109180645), as in step 13 of module M00165.
Step 5: From the product of step 3: D-Ribulose 5-phosphate <=> D-Ribose 5-phosphate. Reaction R01056 (109156804, 109157052, 109180827), as in step 12 of module M00165.
Step 6: D-Ribose 5-phosphate + D-Xylulose 5-phosphate <=> Sedoheptulose 7-phosphate + D-Glyceraldehyde 3-phosphate. Reaction R01641 (109176497, 109183475, 109188165), as in step 11 of module M00165.
Step 7: Sedoheptulose 7-phosphate + D-Glyceraldehyde 3-phosphate <=> D-Erythrose 4-phosphate + D-Fructose 6-phosphate. Reaction R08575 (109166943, 109176003), as in step 9 of module M00165.
Step 8: D-Erythrose 4-phosphate + D-Xylulose 5-phosphate <=> D-Fructose 6-phosphate + D-Glyceraldehyde 3-phosphate. Reaction R01067 (109176497, 109183475, 109188165), as in step 7 of module M00165.
Step 9: D-Fructose 6-phosphate <=> alpha-D-Glucose 6-phosphate. alpha-D-Glucose 6-phosphate <=> D-Fructose 6-phosphate (R13199, EC 5.3.1.9). Catalysed by glucose-6-phosphate isomerase: 109153097, 109179643.
Step 10: alpha-D-Glucose 6-phosphate <=> beta-D-Glucose 6-phosphate (R02739, EC 5.1.3.15, 5.3.1.9). Catalysed by glucose-6-phosphate 1-epimerase: 109147646, 109149016, 109156495, 109158203, 109163943, 109168385, 109172116, 109173227, 109173943, 109189509, 109191591; glucose-6-phosphate isomerase: 109153097, 109179643.

Valine/isoleucine biosynthesis, pyruvate => valine / 2-oxobutanoate => isoleucine (module M00019, complete in this genome)
Step 1: Pyruvate <=> (S)-2-Acetolactate. (S)-2-Acetolactate + CO2 <=> 2 Pyruvate (R00226, EC 2.2.1.6). Catalysed by acetolactate synthase I/II/III large subunit: 109150574, 109179860; acetolactate synthase I/III small subunit: 109157379, 109170273, 109187881.
Step 2: (S)-2-Acetolactate <=> 3-Hydroxy-3-methyl-2-oxobutanoic acid (R05071, EC 1.1.1.86). Catalysed by ketol-acid reductoisomerase: 109167966, 109187781.
Step 3: 3-Hydroxy-3-methyl-2-oxobutanoic acid => (R)-2,3-Dihydroxy-3-methylbutanoate. (R)-2,3-Dihydroxy-3-methylbutanoate + NADP+ <=> 3-Hydroxy-3-methyl-2-oxobutanoic acid + NADPH + H+ (R04440, EC 1.1.1.86). Catalysed by ketol-acid reductoisomerase: 109167966, 109187781.
* Alternative to steps 2-3: (S)-2-Acetolactate => (R)-2,3-Dihydroxy-3-methylbutanoate. (R)-2,3-Dihydroxy-3-methylbutanoate + NADP+ <=> (S)-2-Acetolactate + NADPH + H+ (R04439, EC 1.1.1.86). Catalysed by ketol-acid reductoisomerase: 109167966, 109187781.
Step 4: (R)-2,3-Dihydroxy-3-methylbutanoate <=> 3-Methyl-2-oxobutanoic acid. (R)-2,3-Dihydroxy-3-methylbutanoate <=> 3-Methyl-2-oxobutanoic acid + H2O (R04441, EC 4.2.1.9). Catalysed by dihydroxy-acid dehydratase: 109161947.
Step 5: 3-Methyl-2-oxobutanoic acid <=> L-Valine. L-Valine + 2-Oxoglutarate <=> 3-Methyl-2-oxobutanoic acid + L-Glutamate (R01214, EC 2.6.1.42). Catalysed by branched-chain amino acid aminotransferase: 109149317, 109168564, 109169708, 109177794.
Step 6: New starting compound: 2-Oxobutanoate <=> (S)-2-Aceto-2-hydroxybutanoate. Pyruvate + 2-Oxobutanoate <=> (S)-2-Aceto-2-hydroxybutanoate + CO2 (R08648, EC 2.2.1.6). Catalysed by acetolactate synthase I/II/III large subunit: 109150574, 109179860; acetolactate synthase I/III small subunit: 109157379, 109170273, 109187881.
Step 7: (S)-2-Aceto-2-hydroxybutanoate <=> (R)-3-Hydroxy-3-methyl-2-oxopentanoate (R05069, EC 1.1.1.86). Catalysed by ketol-acid reductoisomerase: 109167966, 109187781.
Step 8: (R)-3-Hydroxy-3-methyl-2-oxopentanoate => (R)-2,3-Dihydroxy-3-methylpentanoate. (R)-2,3-Dihydroxy-3-methylpentanoate + NADP+ <=> (R)-3-Hydroxy-3-methyl-2-oxopentanoate + NADPH + H+ (R05068, EC 1.1.1.86). Catalysed by ketol-acid reductoisomerase: 109167966, 109187781.
Step 9: (R)-2,3-Dihydroxy-3-methylpentanoate <=> (S)-3-Methyl-2-oxopentanoic acid. (R)-2,3-Dihydroxy-3-methylpentanoate <=> (S)-3-Methyl-2-oxopentanoic acid + H2O (R05070, EC 4.2.1.9). Catalysed by dihydroxy-acid dehydratase: 109161947.
Step 10: (S)-3-Methyl-2-oxopentanoic acid <=> L-Isoleucine. L-Isoleucine + 2-Oxoglutarate <=> (S)-3-Methyl-2-oxopentanoic acid + L-Glutamate (R02199, EC 2.6.1.42). Catalysed by branched-chain amino acid aminotransferase: 109149317, 109168564, 109169708, 109177794.

Glycolysis (Embden-Meyerhof pathway), glucose => pyruvate (module M00001, complete in this genome)
Step 1: alpha-D-Glucose <=> alpha-D-Glucose 6-phosphate. ATP + alpha-D-Glucose <=> ADP + alpha-D-Glucose 6-phosphate (R01786, EC 2.7.1.1). Catalysed by hexokinase: 109152188, 109153178, 109160363, 109168472, 109170029, 109186304, 109187204, 109190790.
Step 2: alpha-D-Glucose 6-phosphate <=> D-Fructose 6-phosphate. Reaction R13199 (109153097, 109179643), as in step 9 of module M00004.
